heterolactic fermentation in an organism or community that the file does not name
Subsystem of output_orthofinder_from_IAI1 (PaulineGHG/aucomana), a genome-scale metabolic model of an organism or community that the file does not name. It holds 15 reactions and 24 genes.

- 2-phospho-D-glycerate <=> H2O + phosphoenolpyruvate in the cytosol. enolase, encoded by (SF1591) or (SF2794) or (SF4039).
- H+ + phosphoenolpyruvate + ADP => pyruvate + ATP in the cytosol. pyruvate kinase I, encoded by (SF1705) or (SF1864).
- (R)-lactate + NAD+ <=> pyruvate + NADH + H+ in the cytosol. fermentative D-lactate dehydrogenase, NAD-dependent, encoded by (SF2218) or (SF1814).
- ethanol + NAD+ <=> acetaldehyde + NADH + H+ in the cytosol. fused acetaldehyde-CoA dehydrogenase; iron-dependent alcohol dehydrogenase; pyruvate-formate lyase deactivase, encoded by (SF1747) or (SF1240) or (SF3627).
- acetaldehyde + coenzyme A + NAD+ <=> acetyl-CoA + NADH + H+ in the cytosol. fused acetaldehyde-CoA dehydrogenase; iron-dependent alcohol dehydrogenase; pyruvate-formate lyase deactivase, encoded by SF1240.
- phosphate + acetyl-CoA <=> acetyl phosphate + coenzyme A in the cytosol. putative fused malic enzyme oxidoreductase; putative phosphotransacetylase, encoded by (SF2505) or (SF2373).
- β-D-fructofuranose + ATP => H+ + β-D-fructofuranose 6-phosphate + ADP in the cytosol. manno(fructo)kinase, encoded by SF0330.
- D-glucopyranose 6-phosphate <=> β-D-fructofuranose 6-phosphate in the cytosol. glucosephosphate isomerase, encoded by SF4180.
- D-glyceraldehyde 3-phosphate + phosphate + NAD+ <=> H+ + 3-phospho-D-glyceroyl phosphate + NADH in the cytosol. glyceraldehyde-3-phosphate dehydrogenase C, encoded by (SF1444) or (SF1795).
- 3-phospho-D-glycerate + ATP <=> 3-phospho-D-glyceroyl phosphate + ADP in the cytosol. phosphoglycerate kinase, encoded by SF2911.
- D-glucopyranose + ATP => D-glucopyranose 6-phosphate + ADP + H+ in the cytosol. glucokinase, encoded by SF2454.
- D-glucopyranose 6-phosphate + NADP+ => 6-phospho D-glucono-1,5-lactone + NADPH + H+ in the cytosol. glucose-6-phosphate dehydrogenase, encoded by SF1862.
- 6-phospho D-glucono-1,5-lactone + H2O => H+ + D-gluconate 6-phosphate in the cytosol. 6-phosphogluconolactonase, encoded by (SF0888) or (SF3739).
- D-ribulose 5-phosphate <=> D-xylulose 5-phosphate in the cytosol. D-ribulose-5-phosphate 3-epimerase, encoded by SF3404.
- 2-phospho-D-glycerate <=> 3-phospho-D-glycerate in the cytosol. phosphoglycero mutase III, cofactor-independent, encoded by (SF3651) or (SF0549).

Genes: SF1591, SF2794, SF4039, SF0888, SF3739, SF1240, SF1747, SF3627, SF2218, SF1814, SF0330, SF1444, SF1795, SF1862, SF2454, SF1705, SF1864, SF4180, SF2505, SF2373, SF2911, SF3404, SF3651, SF0549